Biosynthesis of vancomycin group antibiotics in Sinorhizobium meliloti (strain BL225C)
Subsystem of Path2Models BMID000000142230, a genome-scale metabolic model of Sinorhizobium meliloti (strain BL225C). It holds 1 reaction and 3 genes.
The model assigns no subsystems; reactions are grouped by the KEGG pathway of their KEGG reaction, so a group may be only a fragment of its pathway. Arrows are two-way because the pipeline did not curate directions.

1. dTDPglucose 4,6-hydro-lyase (MNXR5009_i), EC 4.2.1.46
   H2O + dTDP-4-dehydro-6-deoxy-alpha-D-glucose <-> dTDP-alpha-D-glucose  (intracellular)
   Genes: SinmeB_3764 or SinmeB_4222 or SinmeB_4431